Glycine, serine, alanine and threonine metabolism in Listeria monocytogenes
Subsystem of Listeria_monocytogenes_SLCC_7179 (opencobra/cobratoolbox), a genome-scale metabolic model of Listeria monocytogenes. It holds 19 reactions and 19 genes.

1. L-2-amino-3-oxobutanoate decarboxylation (spontaneous), EC 1.1.1.381
   H+ + L-2-amino-3-oxobutanoic acid → CO2 + ammonioacetone  (cytosol)

2. aspartate kinase, irreversible
   ATP + L-aspartate(1-) → ADP + 4-Phospho-L-aspartate  (cytosol)
   Genes: 879090.7.peg.1207 or 879090.7.peg.1410 or 879090.7.peg.2293

3. aspartate-semialdehyde dehydrogenase, EC 1.2.1.11
   NADP+ + phosphate + L-Aspartate 4-semialdehyde ⇌ H+ + NADPH + 4-Phospho-L-aspartate  (cytosol)
   Genes: 879090.7.peg.1411

4. glycerate dehydrogenase
   H+ + NADH + 3-hydroxypyruvate ⇌ NAD+ + D-glycerate  (cytosol)
   Genes: 879090.7.peg.83

5. Glycerate dehydrogenase (NADP)
   H+ + NADPH + 3-hydroxypyruvate ⇌ NADP+ + D-glycerate  (cytosol)
   Genes: 879090.7.peg.83

6. homoserine dehydrogenase (NADH)
   NAD+ + L-homoserine ⇌ H+ + NADH + L-Aspartate 4-semialdehyde  (cytosol)
   Genes: 879090.7.peg.2466

7. homoserine dehydrogenase (NADPH), EC 1.1.1.3
   NADP+ + L-homoserine ⇌ H+ + NADPH + L-Aspartate 4-semialdehyde  (cytosol)
   Genes: 879090.7.peg.2466

8. homoserine kinase, EC 2.7.1.39
   ATP + L-homoserine → H+ + ADP + O-phosphonato-L-homoserine(2-)  (cytosol)
   Genes: 879090.7.peg.188 or 879090.7.peg.2464

9. threonine synthase, EC 4.2.3.1
   H2O + O-phosphonato-L-homoserine(2-) → phosphate + L-threonine  (cytosol)
   Genes: 879090.7.peg.2465

10. Threonine Aldolase
   L-threonine ⇌ acetaldehyde + Glycine  (cytosol)
   Genes: 879090.7.peg.302

11. glycine-cleavage complex, EC 1.4.4.2
   H+ + Glycine + Lipoylprotein → CO2 + S-Aminomethyldihydrolipoylprotein  (cytosol)
   Genes: 879090.7.peg.1323 or 879090.7.peg.1324

12. glycine cleavage complex, EC 2.1.2.10
   5,6,7,8-Tetrahydrofolate + S-Aminomethyldihydrolipoylprotein → Ammonium + Dihydrolipolprotein + 5,10-Methylenetetrahydrofolate  (cytosol)
   Genes: 879090.7.peg.2340 and 879090.7.peg.1322

13. glycine-cleavage complex, EC 1.8.1.4
   NAD+ + Dihydrolipolprotein → H+ + NADH + Lipoylprotein  (cytosol)
   Genes: (879090.7.peg.2340 and 879090.7.peg.1323 and 879090.7.peg.1324) or (879090.7.peg.2340)

14. glycine hydroxymethyltransferase, reversible, EC 2.1.2.1
   5,6,7,8-Tetrahydrofolate + L-serine ⇌ H2O + Glycine + 5,10-Methylenetetrahydrofolate  (cytosol)
   Genes: 879090.7.peg.2457

15. L-threonine deaminase, EC 4.3.1.19
   L-threonine → 2-Oxobutanoate + Ammonium  (cytosol)
   Genes: 879090.7.peg.1968

16. 3-Phospho-D-glycerateNAD+ 2-oxidoreductase
   NAD+ + 3-Phospho-D-glycerate ⇌ H+ + NADH + 3-phosphonatooxypyruvate(3-)  (cytosol)
   Genes: 879090.7.peg.2809

17. phosphoserine transaminase, EC 2.6.1.52
   L-glutamate(1-) + 3-phosphonatooxypyruvate(3-) → 2-Oxoglutarate + O-Phospho-L-serine  (cytosol)
   Genes: 879090.7.peg.2810

18. phosphoserine phosphatase (L-serine), EC 3.1.3.3
   H2O + O-Phospho-L-serine → phosphate + L-serine  (cytosol)
   Genes: 879090.7.peg.878

19. phosphoserine phosphatase (d_Serine), EC 3.1.3.3
   H2O + D-O-Phosphoserine → phosphate + D-serine  (cytosol)
   Genes: 879090.7.peg.878

Genes: 879090.7.peg.1411, 879090.7.peg.1207, 879090.7.peg.1410, 879090.7.peg.2293, 879090.7.peg.1323, 879090.7.peg.1324, 879090.7.peg.2340, 879090.7.peg.1322, 879090.7.peg.2457, 879090.7.peg.83, 879090.7.peg.2466, 879090.7.peg.188, 879090.7.peg.2464, 879090.7.peg.2809, 879090.7.peg.2810, 879090.7.peg.878, 879090.7.peg.302, 879090.7.peg.1968, 879090.7.peg.2465